One subsystem of Yersinia pestis CO92 SEED model (ModelSEED/ProjectNotebooks), a genome-scale metabolic model of Yersinia pestis CO92: 6 reactions and 8 genes.

- Phosphate + H+ + Deoxyguanosine <-> Guanine + deoxyribose-1-phosphate in the cytosol. Deoxyguanosine:orthophosphate ribosyltransferase (EC 2.4.2.1), encoded by peg.600.
- Phosphate + H+ + Deoxyadenosine <-> Adenine + deoxyribose-1-phosphate in the cytosol. Deoxyadenosine:orthophosphate ribosyltransferase (EC 2.4.2.1), encoded by peg.600.
- deoxyribose-1-phosphate <-> deoxyribose-5-phosphate in the cytosol. 2-Deoxy-D-ribose 1-phosphate 1,5-phosphomutase (EC 5.4.2.7), encoded by peg.599.
- deoxyribose-5-phosphate <-> Acetaldehyde + Glyceraldehyde3-phosphate in the cytosol. 2-Deoxy-D-ribose-5-phosphate acetaldehyde-lyase (EC 4.1.2.4), encoded by peg.1434 or peg.3593 or peg.598.
- ADP + deoxyribose-5-phosphate <-> ATP + Thyminose in the cytosol. Deoxyribokinase (EC 2.7.1.15), encoded by peg.1897 or peg.190 or peg.3592.
- Ribose 1-phosphate <-> ribose-5-phosphate in the cytosol. D-Ribose 1,5-phosphomutase (EC 5.4.2.2), encoded by peg.599.

Genes: peg.600, peg.599, peg.1434, peg.3593, peg.598, peg.1897, peg.190, peg.3592

Subsystem: Deoxyribose and Deoxynucleoside Catabolism